KBase model GCF_000023285.1: Transport, extracellular
Organism: Capnocytophaga ochracea DSM 7271
3 reactions and 2 genes.
The model file names no subsystems; reactions are grouped by the subsystem or pathway that their identifiers have in BiGG, VMH, KEGG or MetaCyc, so a group may be only a fragment of its pathway.

1. L-lactate reversible transport via proton symport
   H+ [extracellular space] + L-Lactate [extracellular space] ⇌ H+ [cytosol] + L-Lactate [cytosol]
   Genes: COCH_RS02930

2. phosphate transport in/out via three Na+ symporter, EC 2.A.58.-.-
   Phosphate [extracellular space] + 3 Na+ [extracellular space] ⇌ Phosphate [cytosol] + 3 Na+ [cytosol]
   Genes: COCH_RS03840

3. calcium transport in/out via proton antiporter, EC 2.A.19.-.-
   Ca2+ [extracellular space] + H+ [cytosol] → Ca2+ [cytosol] + H+ [extracellular space]